SRR9206184.asm1 (Gibbons-Lab/2021_microbiome_course_data): Methylglyoxal Metabolism
Organism: an organism or community that the file does not name
6 reactions and 8 genes.
The model file names no subsystems; reactions are grouped by the subsystem or pathway that their identifiers have in BiGG, VMH, KEGG or MetaCyc, so a group may be only a fragment of its pathway.

1. Methylglyoxal synthase, EC 4.2.3.3
   Dihydroxyacetone phosphate -> Methylglyoxal + Phosphate  (cytosol)
   Genes: k141_111_13 (can also be spontaneous)

2. Aldose reductase (methylglyoxal), EC 1.1.1.-
   H+ + Methylglyoxal + NADPH -> Acetol cytosol + NADP+  (cytosol)
   Genes: k141_134_5 or k141_39_29 or k141_49_128 or k141_49_77

3. D-Lactaldehyde:NAD+ 1-oxidoreductase, EC 1.1.1.78, 1.1.1.79
   H+ + Methylglyoxal + NADH -> D-Lactaldehyde + NAD+  (cytosol)
   Genes: k141_49_128

4. Lacaldehyde reductase (R-propane-1,2-diol forming), EC 1.1.1.77
   H+ + D-Lactaldehyde + NADH <-> (R)-Propane-1,2-diol + NAD+  (cytosol)
   Genes: k141_115_22 or k141_49_128

5. Lactoylglutathione lyase, EC 4.4.1.5
   Reduced glutathione + Methylglyoxal -> (R)-S-Lactoylglutathione  (cytosol)
   Genes: k141_139_69

6. Hydroxyacylglutathione hydrolase, EC 3.1.2.6
   H2O + (R)-S-Lactoylglutathione -> Reduced glutathione + H+ + D-Lactate  (cytosol)
   Genes: k141_2_54

Genes: k141_134_5, k141_39_29, k141_49_128, k141_49_77, k141_2_54, k141_115_22, k141_139_69, k141_111_13